Lysine metabolism in an organism or community that the file does not name
Subsystem of lane122s000606_bin.3.o (franciscozorrilla/soil_auxo), a genome-scale metabolic model of an organism or community that the file does not name. It holds 5 reactions and 2 genes.
The model file names no subsystems; reactions are grouped by the subsystem or pathway that their identifiers have in BiGG, VMH, KEGG or MetaCyc, so a group may be only a fragment of its pathway.

- 1,5-Diaminopentane + 2-Oxoglutarate → L-Glutamate + H2O + H+ + Piperideine in the cytosol. Cadaverine aminotranferase, no gene assigned.
- 5-Aminopentanoate + 2-Oxoglutarate ⇌ L-Glutamate + 5-Oxopentanoate in the cytosol. 5-aminopentanoate:2-oxoglutarate aminotransferase (EC 2.6.1.48), no gene assigned.
- H2O + NAD+ + 5-Oxopentanoate ⇌ Glutarate + 2 H+ + NADH in the cytosol. Glutarate-semialdehyde:NAD+ oxidoreductase (EC 1.2.1.20), encoded by k141_653029_flag_1_multi_2_0000_len_5924_4.
- ATP + CoA + Glutarate → ADP + Glutaryl-CoA mitochondria + Phosphate in the cytosol. Glutaryl-CoA synthetase (EC 6.2.1.6), encoded by k141_529850_flag_1_multi_3_0000_len_6884_4.
- 2 H2O + NAD+ + Piperideine → 5-Aminopentanoate + H+ + NADH in the cytosol. Piperideine dehydrogenase (EC 1.5.1), no gene assigned.

Genes: k141_529850_flag_1_multi_3_0000_len_6884_4, k141_653029_flag_1_multi_2_0000_len_5924_4